One subsystem of iRM588 (SophiaSantos/DesignOptimizationMicrobialCommunities), a genome-scale metabolic model of an organism or community that the file does not name: 27 reactions.
The model file names no subsystems; reactions are grouped by the subsystem or pathway that their identifiers have in BiGG, VMH, KEGG or MetaCyc, so a group may be only a fragment of its pathway.

reaction | equation | compartment | EC | gene rule | PMID
Adenine phosphoribosyltransferase | ade + prpp => amp + ppi | cytosol | 2.4.2.7, 2.4.2.8 | - | -
Guanine phosphoribosyltransferase | gua + prpp => ppi + gmp | cytosol | 2.4.2.22, 2.4.2.7, 2.4.2.8 | - | -
Guanylate kinase (GMP:ATP) | gmp + atp <=> gdp + adp | cytosol | 2.7.4.8 | - | -
Deoxyadenylate kinase | atp + damp <=> dadp + adp | cytosol | 2.7.4.11, 2.7.4.13, 2.7.4.3 | - | -
Nucleoside-diphosphate kinase (ATP:dADP) | atp + dadp <=> datp + adp | cytosol | 2.7.4.6 | - | -
Adenylate kinase | amp + atp <=> 2 adp | cytosol | 2.7.4.3 | - | -
Cytidylate kinase (CMP) | atp + cmp <=> adp + cdp | cytosol | 2.7.4.14, 2.7.4.25 | - | -
Nucleoside-diphosphate kinase (ATP:CDP) | atp + cdp <=> ctp + adp | cytosol | 2.7.4.6 | - | -
Ribonucleoside-diphosphate reductase (CDP) | trdrd + cdp => dcdp + trdox + h2o | cytosol | 1.17.4.1 | - | -
Cytidylate kinase (dCMP) | atp + dcmp <=> dcdp + adp | cytosol | 2.7.4.13, 2.7.4.14, 2.7.4.25 | - | -
Nucleoside-diphosphate kinase (ATP:dCDP) | dcdp + atp <=> dctp + adp | cytosol | 2.7.4.6 | - | -
Deoxyguanylate kinase (dGMP:ATP) | dgmp + atp <=> dgdp + adp | cytosol | 2.7.4.12, 2.7.4.13, 2.7.4.8 | - | -
Nucleoside-diphosphate kinase (ATP:dGDP) | atp + dgdp <=> dgtp + adp | cytosol | 2.7.4.6 | - | -
Nucleoside-diphosphate kinase (ATP:UDP) | atp + udp <=> utp + adp | cytosol | 2.7.4.6 | - | -
Nucleoside-diphosphate kinase (ATP:GDP) | gdp + atp <=> gtp + adp | cytosol | 2.7.4.6 | - | -
Thymidine kinase (ATP:thymidine) | thymd + atp => h + adp + dtmp | cytosol | 2.7.1.145, 2.7.1.21 | - | -
DTMP kinase | atp + dtmp <=> dtdp + adp | cytosol | 2.7.4.12, 2.7.4.13, 2.7.4.9 | - | -
Nucleoside-diphosphate kinase (ATP:dTDP) | dtdp + atp <=> dttp + adp | cytosol | 2.7.4.6 | - | -
Hypoxanthine phosphoribosyltransferase (Hypoxanthine) | hxan + prpp => ppi + imp | cytosol | 2.4.2.8 | - | -
Uracil phosphoribosyltransferase | ura + prpp => ppi + ump | cytosol | 2.4.2.9 | - | -
Adenosine kinase | atp + adn => amp + h + adp | cytosol | 2.7.1.20, 2.7.1.74 | - | -
Ribonucleoside-diphosphate reductase (GDP) | gdp + trdrd => trdox + h2o + dgdp | cytosol | 1.17.4.1 | - | -
Ribonucleoside-diphosphate reductase (ADP) | trdrd + adp => trdox + h2o + dadp | cytosol | 1.17.4.1 | - | -
Ribonucleoside-diphosphate reductase (UDP) | trdrd + udp => trdox + h2o + dudp | cytosol | 1.17.4.1 | - | -
Nucleoside-diphosphate kinase (ATP:dUDP) | atp + dudp <=> dutp + adp | cytosol | 2.7.4.6 | - | -
DUTP diphosphatase | dutp + h2o => ppi + h + dump | cytosol | 3.6.1.-, 3.6.1.23, 3.6.1.9 | - | -
Thymidylate synthase | dump + mlthf => dhf + dtmp | cytosol | 2.1.1.45 | - | -

Subsystem: Nucleotide Salvage Pathway